KB1 (AGStecher/OMM12-Resource): adenine and adenosine salvage II
Organism: Enterococcus faecalis
6 reactions and 5 genes.

1. Adenosine ribohydrolase, EC 3.2.2.1
   H2O + Adenosine => Adenine + D-Ribose  (cytosol)
   Genes: QQR12446_1 or QQR12918_1

2. AMP:diphosphate phospho-D-ribosyltransferase, EC 2.4.2.8
   PRPP + Adenine => PPi + H+ + AMP  (cytosol)
   Genes: QQR11089_1 or QQR12299_1

3. Adenosine ribohydrolase, EC 3.2.2.1
   H2O + Adenosine <=> Adenine + beta-D-Ribofuranose  (cytosol)
   Genes: QQR12446_1 or QQR12918_1

4. GMP:diphosphate 5-phospho-alpha-D-ribosyltransferase, EC 2.4.2.22
   PRPP + Guanine => PPi + H+ + GMP  (cytosol)
   Genes: QQR11089_1 or QQR12299_1 or QQR12643_1

5. 1-(5'-Phosphoribosyl)-5-amino-4-imidazolecarboxamide:pyrophosphate phosphoribosyltransferase, EC 2.4.2.7
   PRPP + 5-Amino-4-imidazolecarboxyamide => PPi + H+ + AICAR  (cytosol)
   Genes: QQR12299_1

6. adenine phosphoribosyltransferase, EC 2.4.2.7
   PPi + H+ + AICAR <=> PRPP + C04051  (cytosol)
   Genes: QQR12299_1

Genes: QQR11089_1, QQR12299_1, QQR12643_1, QQR12446_1, QQR12918_1